Transport in an organism or community that the file does not name (part 2 of 3)
Subsystem of unknown_taxon_SEED_model (freiburgermsu/CommScores), a genome-scale metabolic model of an organism or community that the file does not name. It holds 230 reactions and 821 genes.
The model file names no subsystems; reactions are grouped by the subsystem or pathway that their identifiers have in BiGG, VMH, KEGG or MetaCyc, so a group may be only a fragment of its pathway.

- L-Alanine [extracellular] + H+ [extracellular] ⇌ L-Alanine [cytosol] + H+ [cytosol]. L-alanine transport in via proton symport, encoded by RP1_S2_assembly.RAST.CDS.3426 or RP1_S2_assembly.RAST.CDS.3426_mRNA.
- H2O [cytosol] + ATP [cytosol] + Gly-Cys [extracellular] → ADP [cytosol] + Phosphate [cytosol] + H+ [cytosol] + Gly-Cys [cytosol]. Gly-Cys ABC transporters (EC 3.A.1.5.-), encoded by (RP1_S2_assembly.RAST.CDS.753 or RP1_S2_assembly.RAST.CDS.974) and (RP1_S2_assembly.RAST.CDS.754 or RP1_S2_assembly.RAST.CDS.973).
- H2O [cytosol] + ATP [cytosol] + Putrescine [extracellular] → ADP [cytosol] + Phosphate [cytosol] + H+ [cytosol] + Putrescine [cytosol]. putrescine transport via ABC system (EC 3.6.3.31), encoded by (RP1_S2_assembly.RAST.CDS.3629 or RP1_S2_assembly.RAST.CDS.3629_mRNA) and (RP1_S2_assembly.RAST.CDS.2997 or RP1_S2_assembly.RAST.CDS.2997_mRNA) and (RP1_S2_assembly.RAST.CDS.3628 or RP1_S2_assembly.RAST.CDS.3628_mRNA) and (RP1_S2_assembly.RAST.CDS.3627 or RP1_S2_assembly.RAST.CDS.3627_mRNA) and (RP1_S2_assembly.RAST.CDS.3626 or RP1_S2_assembly.RAST.CDS.3626_mRNA) and (RP1_S2_assembly.RAST.CDS.2996 or RP1_S2_assembly.RAST.CDS.2996_mRNA) and (RP1_S2_assembly.RAST.CDS.2998 or RP1_S2_assembly.RAST.CDS.2998_mRNA) and (RP1_S2_assembly.RAST.CDS.2995 or RP1_S2_assembly.RAST.CDS.2995_mRNA).
- H+ [extracellular] + Glucuronate [extracellular] ⇌ H+ [cytosol] + Glucuronate [cytosol]. D glucuronate transport via proton symport reversible (EC 2.A.1.14.-), encoded by RP1_S2_assembly.RAST.CDS.2484 or RP1_S2_assembly.RAST.CDS.2484_mRNA or RP1_S2_assembly.RAST.CDS.2958 or RP1_S2_assembly.RAST.CDS.2958_mRNA.
- H+ [extracellular] + XAN [extracellular] ⇌ H+ [cytosol] + XAN [cytosol]. Xanthine ion-coupled transport (EC 2.A.40.-.-), encoded by RP1_S2_assembly.RAST.CDS.2202 or RP1_S2_assembly.RAST.CDS.2202.
- NADH [cytosol] + 4.5 H+ [cytosol] + Ubiquinone-8 [cytosol] → NAD [cytosol] + 3.5 H+ [extracellular] + Ubiquinol-8 [cytosol]. NADH dehydrogenase (ubiquinone-8 & 3.5 protons) (EC 1.6.5.3), encoded by RP1_S2_assembly.RAST.CDS.1283 and (RP1_S2_assembly.RAST.CDS.1288 or RP1_S2_assembly.RAST.CDS.1288_mRNA) and (RP1_S2_assembly.RAST.CDS.1285 or RP1_S2_assembly.RAST.CDS.1285_mRNA) and (RP1_S2_assembly.RAST.CDS.1289 or RP1_S2_assembly.RAST.CDS.1289_mRNA) and (RP1_S2_assembly.RAST.CDS.1290 or RP1_S2_assembly.RAST.CDS.1290_mRNA) and (RP1_S2_assembly.RAST.CDS.1293 or RP1_S2_assembly.RAST.CDS.1293_mRNA) and (RP1_S2_assembly.RAST.CDS.1284 or RP1_S2_assembly.RAST.CDS.1284_mRNA) and (RP1_S2_assembly.RAST.CDS.1286 or RP1_S2_assembly.RAST.CDS.1286_mRNA) and (RP1_S2_assembly.RAST.CDS.1287 or RP1_S2_assembly.RAST.CDS.1287_mRNA) and (RP1_S2_assembly.RAST.CDS.1292 or RP1_S2_assembly.RAST.CDS.1292_mRNA) and (RP1_S2_assembly.RAST.CDS.1281 or RP1_S2_assembly.RAST.CDS.1281_mRNA) and (RP1_S2_assembly.RAST.CDS.1282 or RP1_S2_assembly.RAST.CDS.1282_mRNA) and (RP1_S2_assembly.RAST.CDS.1291 or RP1_S2_assembly.RAST.CDS.1291_mRNA) and RP1_S2_assembly.RAST.CDS.1283.
- H+ [extracellular] + L-Asparagine [extracellular] ⇌ H+ [cytosol] + L-Asparagine [cytosol]. L-asparagine transport in via proton symport, encoded by RP1_S2_assembly.RAST.CDS.223 or RP1_S2_assembly.RAST.CDS.223_mRNA.
- H+ [extracellular] + Allantoin [extracellular] ⇌ H+ [cytosol] + Allantoin [cytosol]. allantoin transport in via proton symport, encoded by RP1_S2_assembly.RAST.CDS.2591 or RP1_S2_assembly.RAST.CDS.2591_mRNA or RP1_S2_assembly.RAST.CDS.3138 or RP1_S2_assembly.RAST.CDS.3138_mRNA or RP1_S2_assembly.RAST.CDS.3812 or RP1_S2_assembly.RAST.CDS.3812_mRNA or RP1_S2_assembly.RAST.CDS.4331 or RP1_S2_assembly.RAST.CDS.4331_mRNA.
- H2O [cytosol] + ATP [cytosol] + L-Arabinose [extracellular] → ADP [cytosol] + Phosphate [cytosol] + H+ [cytosol] + L-Arabinose [cytosol]. L arabinose transport via ABC system, encoded by (RP1_S2_assembly.RAST.CDS.1673 or RP1_S2_assembly.RAST.CDS.1673_mRNA) and (RP1_S2_assembly.RAST.CDS.1675 or RP1_S2_assembly.RAST.CDS.1675_mRNA) and (RP1_S2_assembly.RAST.CDS.1674 or RP1_S2_assembly.RAST.CDS.1674_mRNA).
- H2O [cytosol] + ATP [cytosol] + Amylotriose [extracellular] → ADP [cytosol] + Phosphate [cytosol] + H+ [cytosol] + Amylotriose [cytosol]. ATP phosphohydrolase disaccharide importing (EC 3.6.3.18), encoded by (RP1_S2_assembly.RAST.CDS.4134 or RP1_S2_assembly.RAST.CDS.4134_mRNA or RP1_S2_assembly.RAST.CDS.4723 or RP1_S2_assembly.RAST.CDS.4723_mRNA) and (RP1_S2_assembly.RAST.CDS.4724 or RP1_S2_assembly.RAST.CDS.4724_mRNA).
- H+ [extracellular] + D-Galacturonate [extracellular] ⇌ H+ [cytosol] + D-Galacturonate [cytosol]. D galacturonate transport via proton symport reversible (EC 2.A.1.14.-), encoded by RP1_S2_assembly.RAST.CDS.2484 or RP1_S2_assembly.RAST.CDS.2484_mRNA or RP1_S2_assembly.RAST.CDS.2958 or RP1_S2_assembly.RAST.CDS.2958_mRNA.
- H2O [cytosol] + ATP [cytosol] + Heme [extracellular] → ADP [cytosol] + Phosphate [cytosol] + Heme [cytosol] + H+ [cytosol]. Heme transport via ABC system, encoded by ((RP1_S2_assembly.RAST.CDS.779 or RP1_S2_assembly.RAST.CDS.779_mRNA) and (RP1_S2_assembly.RAST.CDS.780 or RP1_S2_assembly.RAST.CDS.780_mRNA) and (RP1_S2_assembly.RAST.CDS.777 or RP1_S2_assembly.RAST.CDS.777_mRNA)) or (RP1_S2_assembly.RAST.CDS.778 or RP1_S2_assembly.RAST.CDS.778_mRNA).
- H+ [extracellular] + D-Alanine [extracellular] ⇌ H+ [cytosol] + D-Alanine [cytosol]. D alanine transport via proton symport (EC 2.A.3.1.-), encoded by RP1_S2_assembly.RAST.CDS.4941 or RP1_S2_assembly.RAST.CDS.4941_mRNA.
- H+ [extracellular] + Cytosine [extracellular] ⇌ H+ [cytosol] + Cytosine [cytosol]. cytosine transport in via proton symport, encoded by RP1_S2_assembly.RAST.CDS.2591 or RP1_S2_assembly.RAST.CDS.2591_mRNA or RP1_S2_assembly.RAST.CDS.3138 or RP1_S2_assembly.RAST.CDS.3138_mRNA or RP1_S2_assembly.RAST.CDS.3812 or RP1_S2_assembly.RAST.CDS.3812_mRNA or RP1_S2_assembly.RAST.CDS.4331 or RP1_S2_assembly.RAST.CDS.4331_mRNA.
- H2O [cytosol] + ATP [cytosol] + L-Aspartate [extracellular] → ADP [cytosol] + Phosphate [cytosol] + L-Aspartate [cytosol] + H+ [cytosol]. ATP phosphohydrolase polar amino acid importing (EC 3.6.3.21), encoded by (RP1_S2_assembly.RAST.CDS.1565 or RP1_S2_assembly.RAST.CDS.1565_mRNA or RP1_S2_assembly.RAST.CDS.4280 or RP1_S2_assembly.RAST.CDS.4280_mRNA) and (RP1_S2_assembly.RAST.CDS.1563 or RP1_S2_assembly.RAST.CDS.1563_mRNA or RP1_S2_assembly.RAST.CDS.3993 or RP1_S2_assembly.RAST.CDS.3993_mRNA or RP1_S2_assembly.RAST.CDS.4278 or RP1_S2_assembly.RAST.CDS.4278_mRNA) and (RP1_S2_assembly.RAST.CDS.1564 or RP1_S2_assembly.RAST.CDS.1564_mRNA or RP1_S2_assembly.RAST.CDS.4279 or RP1_S2_assembly.RAST.CDS.4279_mRNA) and (RP1_S2_assembly.RAST.CDS.4277 or RP1_S2_assembly.RAST.CDS.4277_mRNA).
- L-Malate [extracellular] + Na+ [extracellular] ⇌ L-Malate [cytosol] + Na+ [cytosol]. Na+/malate symporter, encoded by RP1_S2_assembly.RAST.CDS.3692 or RP1_S2_assembly.RAST.CDS.3692_mRNA or RP1_S2_assembly.RAST.CDS.603 or RP1_S2_assembly.RAST.CDS.603_mRNA.
- H+ [extracellular] + L-Malate [extracellular] ⇌ H+ [cytosol] + L-Malate [cytosol]. Maltose permease MAL31 (EC 2.A.56.-.-), encoded by (RP1_S2_assembly.RAST.CDS.5261 or RP1_S2_assembly.RAST.CDS.5261_mRNA) or (RP1_S2_assembly.RAST.CDS.1454 or RP1_S2_assembly.RAST.CDS.1454_mRNA) or (RP1_S2_assembly.RAST.CDS.3692 or RP1_S2_assembly.RAST.CDS.3692_mRNA or RP1_S2_assembly.RAST.CDS.603 or RP1_S2_assembly.RAST.CDS.603_mRNA) or (RP1_S2_assembly.RAST.CDS.1704 or RP1_S2_assembly.RAST.CDS.1704_mRNA or RP1_S2_assembly.RAST.CDS.3375 or RP1_S2_assembly.RAST.CDS.3375_mRNA) or (RP1_S2_assembly.RAST.CDS.4883 or RP1_S2_assembly.RAST.CDS.4883_mRNA).
- H+ [extracellular] + Thiamin [extracellular] ⇌ H+ [cytosol] + Thiamin [cytosol]. Thiamine transporter, encoded by RP1_S2_assembly.RAST.CDS.2591 or RP1_S2_assembly.RAST.CDS.2591_mRNA or RP1_S2_assembly.RAST.CDS.3138 or RP1_S2_assembly.RAST.CDS.3138_mRNA or RP1_S2_assembly.RAST.CDS.3812 or RP1_S2_assembly.RAST.CDS.3812_mRNA or RP1_S2_assembly.RAST.CDS.4331 or RP1_S2_assembly.RAST.CDS.4331_mRNA.
- H2O [cytosol] + ATP [cytosol] + Maltose [extracellular] → ADP [cytosol] + Phosphate [cytosol] + H+ [cytosol] + Maltose [cytosol]. Maltose-ABC transport (EC 3.6.3.18, 3.6.3.19, 3.A.1.1.-), encoded by ((RP1_S2_assembly.RAST.CDS.4134 or RP1_S2_assembly.RAST.CDS.4134_mRNA or RP1_S2_assembly.RAST.CDS.4723 or RP1_S2_assembly.RAST.CDS.4723_mRNA) and (RP1_S2_assembly.RAST.CDS.4724 or RP1_S2_assembly.RAST.CDS.4724_mRNA)) or ((RP1_S2_assembly.RAST.CDS.4137 or RP1_S2_assembly.RAST.CDS.4137_mRNA or RP1_S2_assembly.RAST.CDS.4719 or RP1_S2_assembly.RAST.CDS.4719_mRNA) and (RP1_S2_assembly.RAST.CDS.4135 or RP1_S2_assembly.RAST.CDS.4135_mRNA or RP1_S2_assembly.RAST.CDS.4721 or RP1_S2_assembly.RAST.CDS.4721_mRNA) and (RP1_S2_assembly.RAST.CDS.4136 or RP1_S2_assembly.RAST.CDS.4136_mRNA or RP1_S2_assembly.RAST.CDS.4720 or RP1_S2_assembly.RAST.CDS.4720_mRNA)) or ((RP1_S2_assembly.RAST.CDS.1758 or RP1_S2_assembly.RAST.CDS.1758_mRNA or RP1_S2_assembly.RAST.CDS.2792 or RP1_S2_assembly.RAST.CDS.2792_mRNA or RP1_S2_assembly.RAST.CDS.4004) and (RP1_S2_assembly.RAST.CDS.1757 or RP1_S2_assembly.RAST.CDS.1757_mRNA or RP1_S2_assembly.RAST.CDS.1807 or RP1_S2_assembly.RAST.CDS.1807_mRNA or RP1_S2_assembly.RAST.CDS.2793 or RP1_S2_assembly.RAST.CDS.2793_mRNA or RP1_S2_assembly.RAST.CDS.4004)).
- H+ [extracellular] + L-Lactate [extracellular] ⇌ H+ [cytosol] + L-Lactate [cytosol]. L-lactate reversible transport via proton symport, encoded by RP1_S2_assembly.RAST.CDS.2143 or RP1_S2_assembly.RAST.CDS.2143_mRNA.
- H2O [cytosol] + ATP [cytosol] + L-Glutamate [extracellular] → ADP [cytosol] + Phosphate [cytosol] + L-Glutamate [cytosol] + H+ [cytosol]. ATP phosphohydrolase polar amino acid importing (EC 3.6.3.21), encoded by (RP1_S2_assembly.RAST.CDS.1565 or RP1_S2_assembly.RAST.CDS.1565_mRNA or RP1_S2_assembly.RAST.CDS.4280 or RP1_S2_assembly.RAST.CDS.4280_mRNA) and (RP1_S2_assembly.RAST.CDS.1563 or RP1_S2_assembly.RAST.CDS.1563_mRNA or RP1_S2_assembly.RAST.CDS.3993 or RP1_S2_assembly.RAST.CDS.3993_mRNA or RP1_S2_assembly.RAST.CDS.4278 or RP1_S2_assembly.RAST.CDS.4278_mRNA) and (RP1_S2_assembly.RAST.CDS.1564 or RP1_S2_assembly.RAST.CDS.1564_mRNA or RP1_S2_assembly.RAST.CDS.4279 or RP1_S2_assembly.RAST.CDS.4279_mRNA) and (RP1_S2_assembly.RAST.CDS.4277 or RP1_S2_assembly.RAST.CDS.4277_mRNA).
- H2O [cytosol] + ATP [cytosol] + Isethionate [extracellular] → ADP [cytosol] + Phosphate [cytosol] + H+ [cytosol] + Isethionate [cytosol]. Isethionate transport via ABC system, encoded by (RP1_S2_assembly.RAST.CDS.3080 or RP1_S2_assembly.RAST.CDS.3080_mRNA) and (RP1_S2_assembly.RAST.CDS.3978 or RP1_S2_assembly.RAST.CDS.3978_mRNA) and (RP1_S2_assembly.RAST.CDS.3977 or RP1_S2_assembly.RAST.CDS.3977_mRNA) and (RP1_S2_assembly.RAST.CDS.3082 or RP1_S2_assembly.RAST.CDS.3082_mRNA or RP1_S2_assembly.RAST.CDS.4667 or RP1_S2_assembly.RAST.CDS.4667_mRNA) and (RP1_S2_assembly.RAST.CDS.3079 or RP1_S2_assembly.RAST.CDS.3079_mRNA).
- H2O [cytosol] + ATP [cytosol] + butanesulfonate [extracellular] → ADP [cytosol] + Phosphate [cytosol] + H+ [cytosol] + butanesulfonate [cytosol]. butanesulfonate transport via ABC system, encoded by ((RP1_S2_assembly.RAST.CDS.3978 or RP1_S2_assembly.RAST.CDS.3978_mRNA) and (RP1_S2_assembly.RAST.CDS.3977 or RP1_S2_assembly.RAST.CDS.3977_mRNA)) or (RP1_S2_assembly.RAST.CDS.3080 or RP1_S2_assembly.RAST.CDS.3080_mRNA) or (RP1_S2_assembly.RAST.CDS.3079 or RP1_S2_assembly.RAST.CDS.3079_mRNA) or (RP1_S2_assembly.RAST.CDS.3082 or RP1_S2_assembly.RAST.CDS.3082_mRNA or RP1_S2_assembly.RAST.CDS.4667 or RP1_S2_assembly.RAST.CDS.4667_mRNA).
- H2O [cytosol] + ATP [cytosol] + BET [extracellular] → ADP [cytosol] + Phosphate [cytosol] + H+ [cytosol] + BET [cytosol]. Glycine betaine transport via ABC system (EC 3.A.1.12.-), encoded by (RP1_S2_assembly.RAST.CDS.1406 or RP1_S2_assembly.RAST.CDS.1406_mRNA) and RP1_S2_assembly.RAST.CDS.4550 and (RP1_S2_assembly.RAST.CDS.1405 or RP1_S2_assembly.RAST.CDS.1405_mRNA) and (RP1_S2_assembly.RAST.CDS.3777 or RP1_S2_assembly.RAST.CDS.3777_mRNA) and RP1_S2_assembly.RAST.CDS.4549 and (RP1_S2_assembly.RAST.CDS.1408 or RP1_S2_assembly.RAST.CDS.1408_mRNA) and RP1_S2_assembly.RAST.CDS.4548 and (RP1_S2_assembly.RAST.CDS.1407 or RP1_S2_assembly.RAST.CDS.1407_mRNA).
- H+ [extracellular] + BET [extracellular] ⇌ H+ [cytosol] + BET [cytosol]. Glycine betaine transport via proton symport reversible (EC 2.A.1.6.-), encoded by RP1_S2_assembly.RAST.CDS.3423 or RP1_S2_assembly.RAST.CDS.3423_mRNA or RP1_S2_assembly.RAST.CDS.4804 or RP1_S2_assembly.RAST.CDS.4804_mRNA or RP1_S2_assembly.RAST.CDS.4928 or RP1_S2_assembly.RAST.CDS.4928_mRNA.
- Phosphate [cytosol] + H+ [cytosol] → Phosphate [extracellular] + H+ [extracellular]. Inorganic phosphate transporter (EC 2.A.20.-.-), encoded by RP1_S2_assembly.RAST.CDS.2033 or RP1_S2_assembly.RAST.CDS.2033_mRNA or RP1_S2_assembly.RAST.CDS.651 or RP1_S2_assembly.RAST.CDS.651_mRNA.
- L-Tryptophan [extracellular] + H+ [extracellular] ⇌ L-Tryptophan [cytosol] + H+ [cytosol]. L-tryptophan transport in via proton symport (EC 2.A.3.1.-), encoded by (RP1_S2_assembly.RAST.CDS.2441 or RP1_S2_assembly.RAST.CDS.2441_mRNA) or (RP1_S2_assembly.RAST.CDS.3317 or RP1_S2_assembly.RAST.CDS.3317_mRNA).
- H2O [cytosol] + ATP [cytosol] + Sulfate [extracellular] → ADP [cytosol] + Phosphate [cytosol] + Sulfate [cytosol] + H+ [cytosol]. sulfate transporting ATPase (EC 3.6.3.25), encoded by (RP1_S2_assembly.RAST.CDS.1166 or RP1_S2_assembly.RAST.CDS.1166_mRNA) or ((RP1_S2_assembly.RAST.CDS.1155 or RP1_S2_assembly.RAST.CDS.1155_mRNA) and (RP1_S2_assembly.RAST.CDS.1153 or RP1_S2_assembly.RAST.CDS.1153_mRNA) and (RP1_S2_assembly.RAST.CDS.1152 or RP1_S2_assembly.RAST.CDS.1152_mRNA) and (RP1_S2_assembly.RAST.CDS.1154 or RP1_S2_assembly.RAST.CDS.1154_mRNA)).
- Sulfate [extracellular] + H+ [extracellular] ⇌ Sulfate [cytosol] + H+ [cytosol]. sulfate transport in via proton symport (EC 2.A.53.-.-), encoded by RP1_S2_assembly.RAST.CDS.1331 or RP1_S2_assembly.RAST.CDS.1331_mRNA.
- H2O [cytosol] + ATP [cytosol] + fe3 [extracellular] → ADP [cytosol] + Phosphate [cytosol] + H+ [cytosol] + fe3 [cytosol]. ATP phosphohydrolase ferric ion transporting (EC 3.6.3.30, 7.2.2.e), encoded by RP1_S2_assembly.RAST.CDS.837 or RP1_S2_assembly.RAST.CDS.837_mRNA.
- H+ [cytosol] + Na+ [extracellular] ⇌ H+ [extracellular] + Na+ [cytosol]. Proton sodium antiport, encoded by (RP1_S2_assembly.RAST.CDS.3418 or RP1_S2_assembly.RAST.CDS.3418_mRNA) or (RP1_S2_assembly.RAST.CDS.2404 or RP1_S2_assembly.RAST.CDS.2404_mRNA) or (RP1_S2_assembly.RAST.CDS.1775 or RP1_S2_assembly.RAST.CDS.1775_mRNA).
- H+ [extracellular] + Myristic acid [extracellular] ⇌ H+ [cytosol] + Myristic acid [cytosol]. Tetradecanoate transport via proton symport, encoded by RP1_S2_assembly.RAST.CDS.1221 or RP1_S2_assembly.RAST.CDS.1221_mRNA or RP1_S2_assembly.RAST.CDS.20 or RP1_S2_assembly.RAST.CDS.20_mRNA.
- H+ [extracellular] + D-Glucarate [extracellular] ⇌ H+ [cytosol] + D-Glucarate [cytosol]. D glucarate transport via proton symport reversible (EC 2.A.3.1.-), encoded by RP1_S2_assembly.RAST.CDS.4658 or RP1_S2_assembly.RAST.CDS.4658_mRNA.
- H2O [cytosol] + ATP [cytosol] + Phosphonate [extracellular] → ADP [cytosol] + Phosphate [cytosol] + H+ [cytosol] + Phosphonate [cytosol]. phosphonate transporting ATPase (EC 3.6.3.28, 7.3.2.2), encoded by (RP1_S2_assembly.RAST.CDS.3985 or RP1_S2_assembly.RAST.CDS.3985_mRNA) and (RP1_S2_assembly.RAST.CDS.3987 or RP1_S2_assembly.RAST.CDS.3987_mRNA) and (RP1_S2_assembly.RAST.CDS.3984 or RP1_S2_assembly.RAST.CDS.3984_mRNA) and (RP1_S2_assembly.RAST.CDS.3986 or RP1_S2_assembly.RAST.CDS.3986_mRNA).
- Mn2+ [extracellular] + H+ [extracellular] → Mn2+ [cytosol] + H+ [cytosol]. manganese transport in via proton symport (EC 2.A.55.-.-), encoded by RP1_S2_assembly.RAST.CDS.1178 or RP1_S2_assembly.RAST.CDS.1178_mRNA.
- H+ [extracellular] + Guanosine [extracellular] ⇌ H+ [cytosol] + Guanosine [cytosol]. Guanosine ion-coupled transport, encoded by RP1_S2_assembly.RAST.CDS.2623 or RP1_S2_assembly.RAST.CDS.2623_mRNA.
- H2O [cytosol] + ATP [cytosol] + L-Methionine S-oxide [extracellular] → ADP [cytosol] + Phosphate [cytosol] + H+ [cytosol] + L-Methionine S-oxide [cytosol]. L-methionine S-oxide transport via ABC system, encoded by (RP1_S2_assembly.RAST.CDS.3767 or RP1_S2_assembly.RAST.CDS.3767_mRNA) and (RP1_S2_assembly.RAST.CDS.3212 or RP1_S2_assembly.RAST.CDS.3212_mRNA or RP1_S2_assembly.RAST.CDS.412 or RP1_S2_assembly.RAST.CDS.412_mRNA or RP1_S2_assembly.RAST.CDS.4670 or RP1_S2_assembly.RAST.CDS.4670_mRNA or RP1_S2_assembly.RAST.CDS.655 or RP1_S2_assembly.RAST.CDS.655_mRNA or RP1_S2_assembly.RAST.CDS.748 or RP1_S2_assembly.RAST.CDS.748_mRNA or RP1_S2_assembly.RAST.CDS.873 or RP1_S2_assembly.RAST.CDS.873_mRNA) and (RP1_S2_assembly.RAST.CDS.3211 or RP1_S2_assembly.RAST.CDS.3211_mRNA or RP1_S2_assembly.RAST.CDS.414 or RP1_S2_assembly.RAST.CDS.414_mRNA or RP1_S2_assembly.RAST.CDS.4671 or RP1_S2_assembly.RAST.CDS.4671_mRNA or RP1_S2_assembly.RAST.CDS.747 or RP1_S2_assembly.RAST.CDS.747_mRNA).
- 2-Oxoglutarate [extracellular] + H+ [extracellular] ⇌ 2-Oxoglutarate [cytosol] + H+ [cytosol]. Transport of a ketoglutarate extracellular (EC 2.A.1.6.-), encoded by (RP1_S2_assembly.RAST.CDS.3692 or RP1_S2_assembly.RAST.CDS.3692_mRNA or RP1_S2_assembly.RAST.CDS.603 or RP1_S2_assembly.RAST.CDS.603_mRNA) or (RP1_S2_assembly.RAST.CDS.1035 or RP1_S2_assembly.RAST.CDS.1035_mRNA).
- H+ [extracellular] + Aminoethanol [extracellular] ⇌ H+ [cytosol] + Aminoethanol [cytosol]. ethanolamine transport in/out via proton symport (EC 2.A.3.5.-), encoded by RP1_S2_assembly.RAST.CDS.4000 or RP1_S2_assembly.RAST.CDS.4000_mRNA.
- H+ [extracellular] + D-Malate [extracellular] ⇌ H+ [cytosol] + D-Malate [cytosol]. D-malate transport in via proton symport, encoded by RP1_S2_assembly.RAST.CDS.2066 or RP1_S2_assembly.RAST.CDS.2066_mRNA.
- H2O [cytosol] + ATP [cytosol] + L-Cysteate [extracellular] → ADP [cytosol] + Phosphate [cytosol] + H+ [cytosol] + L-Cysteate [cytosol]. cysteate transport via ABC system, encoded by (RP1_S2_assembly.RAST.CDS.3978 or RP1_S2_assembly.RAST.CDS.3978_mRNA) and (RP1_S2_assembly.RAST.CDS.3977 or RP1_S2_assembly.RAST.CDS.3977_mRNA).
- D-Glucose [extracellular] + Phosphoenolpyruvate [cytosol] → Pyruvate [cytosol] + D-glucose-6-phosphate [cytosol]. D glucose transport via PEP Pyr PTS, encoded by RP1_S2_assembly.RAST.CDS.3601 and RP1_S2_assembly.RAST.CDS.3601 and RP1_S2_assembly.RAST.CDS.1162 and (RP1_S2_assembly.RAST.CDS.2204 or RP1_S2_assembly.RAST.CDS.648) and (RP1_S2_assembly.RAST.CDS.1164 or RP1_S2_assembly.RAST.CDS.1164_mRNA) and (RP1_S2_assembly.RAST.CDS.1267 or RP1_S2_assembly.RAST.CDS.1267_mRNA or RP1_S2_assembly.RAST.CDS.5260 or RP1_S2_assembly.RAST.CDS.5260_mRNA or RP1_S2_assembly.RAST.CDS.87 or RP1_S2_assembly.RAST.CDS.87_mRNA) and (RP1_S2_assembly.RAST.CDS.1162 or RP1_S2_assembly.RAST.CDS.1162_mRNA) and (RP1_S2_assembly.RAST.CDS.2204 or RP1_S2_assembly.RAST.CDS.648) and (RP1_S2_assembly.RAST.CDS.1163 or RP1_S2_assembly.RAST.CDS.1163_mRNA or RP1_S2_assembly.RAST.CDS.3162 or RP1_S2_assembly.RAST.CDS.3162_mRNA).
- 2 Phosphate [cytosol] + D-glucose-6-phosphate [extracellular] ⇌ 2 Phosphate [extracellular] + D-glucose-6-phosphate [cytosol]. Glucose-6-phosphate transport via phosphate antiport, encoded by RP1_S2_assembly.RAST.CDS.2260 or RP1_S2_assembly.RAST.CDS.2260_mRNA.
- H+ [cytosol] + D-glucose-6-phosphate [cytosol] → H+ [extracellular] + D-glucose-6-phosphate [extracellular]. D-Glucose 6-phosphate transport via proton symport, encoded by RP1_S2_assembly.RAST.CDS.2260 or RP1_S2_assembly.RAST.CDS.2260_mRNA.
- H+ [extracellular] + Nitrate [extracellular] → H+ [cytosol] + Nitrate [cytosol]. nitrate transport in via proton symport, encoded by (RP1_S2_assembly.RAST.CDS.994 or RP1_S2_assembly.RAST.CDS.994_mRNA) or (RP1_S2_assembly.RAST.CDS.262 or RP1_S2_assembly.RAST.CDS.262_mRNA).
- 3 H+ [extracellular] + Nitrate [cytosol] + Cytochrome c2+ [cytosol] → H2O [cytosol] + Nitrite [cytosol] + Cytochrome c3+ [cytosol]. Nitrate reductase cytochrome-c type (2 protons translocated), encoded by (RP1_S2_assembly.RAST.CDS.260 or RP1_S2_assembly.RAST.CDS.260_mRNA or RP1_S2_assembly.RAST.CDS.992 or RP1_S2_assembly.RAST.CDS.992_mRNA) and (RP1_S2_assembly.RAST.CDS.258 or RP1_S2_assembly.RAST.CDS.258_mRNA or RP1_S2_assembly.RAST.CDS.990 or RP1_S2_assembly.RAST.CDS.990_mRNA) and (RP1_S2_assembly.RAST.CDS.259 or RP1_S2_assembly.RAST.CDS.259_mRNA or RP1_S2_assembly.RAST.CDS.991 or RP1_S2_assembly.RAST.CDS.991_mRNA) and (RP1_S2_assembly.RAST.CDS.998 or RP1_S2_assembly.RAST.CDS.998_mRNA) and (RP1_S2_assembly.RAST.CDS.261 or RP1_S2_assembly.RAST.CDS.261_mRNA or RP1_S2_assembly.RAST.CDS.993 or RP1_S2_assembly.RAST.CDS.993_mRNA).
- Formate [cytosol] + 3 H+ [cytosol] + 2 Cytochrome c3+ [cytosol] → CO2 [cytosol] + H+ [extracellular] + 2 Cytochrome c2+ [cytosol]. sul00010 c, encoded by (RP1_S2_assembly.RAST.CDS.5100 or RP1_S2_assembly.RAST.CDS.5101) and (RP1_S2_assembly.RAST.CDS.5099 or RP1_S2_assembly.RAST.CDS.5099_mRNA) and (RP1_S2_assembly.RAST.CDS.4777 or RP1_S2_assembly.RAST.CDS.4778 or RP1_S2_assembly.RAST.CDS.734 or RP1_S2_assembly.RAST.CDS.735 or RP1_S2_assembly.RAST.CDS.806 or RP1_S2_assembly.RAST.CDS.806_mRNA) and (RP1_S2_assembly.RAST.CDS.276 or RP1_S2_assembly.RAST.CDS.276_mRNA) and (RP1_S2_assembly.RAST.CDS.5097 or RP1_S2_assembly.RAST.CDS.5097_mRNA).
- H+ [extracellular] + Nitrate [cytosol] + Menaquinol 8 [cytosol] → H2O [cytosol] + Nitrite [cytosol] + Menaquinone 8 [cytosol]. Nitrate reductase (Menaquinol-8) (periplasm), encoded by (RP1_S2_assembly.RAST.CDS.260 or RP1_S2_assembly.RAST.CDS.260_mRNA or RP1_S2_assembly.RAST.CDS.992 or RP1_S2_assembly.RAST.CDS.992_mRNA) and (RP1_S2_assembly.RAST.CDS.258 or RP1_S2_assembly.RAST.CDS.258_mRNA or RP1_S2_assembly.RAST.CDS.990 or RP1_S2_assembly.RAST.CDS.990_mRNA) and (RP1_S2_assembly.RAST.CDS.259 or RP1_S2_assembly.RAST.CDS.259_mRNA or RP1_S2_assembly.RAST.CDS.991 or RP1_S2_assembly.RAST.CDS.991_mRNA) and (RP1_S2_assembly.RAST.CDS.998 or RP1_S2_assembly.RAST.CDS.998_mRNA) and (RP1_S2_assembly.RAST.CDS.261 or RP1_S2_assembly.RAST.CDS.261_mRNA or RP1_S2_assembly.RAST.CDS.993 or RP1_S2_assembly.RAST.CDS.993_mRNA).
- H+ [extracellular] + Nitrate [cytosol] + Ubiquinol-8 [cytosol] → H2O [cytosol] + Nitrite [cytosol] + Ubiquinone-8 [cytosol]. Nitrate reductase (Ubiquinol-8) (periplasm) (EC 1.7.99.4), encoded by (RP1_S2_assembly.RAST.CDS.260 or RP1_S2_assembly.RAST.CDS.260_mRNA or RP1_S2_assembly.RAST.CDS.992 or RP1_S2_assembly.RAST.CDS.992_mRNA) and (RP1_S2_assembly.RAST.CDS.258 or RP1_S2_assembly.RAST.CDS.258_mRNA or RP1_S2_assembly.RAST.CDS.990 or RP1_S2_assembly.RAST.CDS.990_mRNA) and (RP1_S2_assembly.RAST.CDS.259 or RP1_S2_assembly.RAST.CDS.259_mRNA or RP1_S2_assembly.RAST.CDS.991 or RP1_S2_assembly.RAST.CDS.991_mRNA) and (RP1_S2_assembly.RAST.CDS.998 or RP1_S2_assembly.RAST.CDS.998_mRNA) and (RP1_S2_assembly.RAST.CDS.261 or RP1_S2_assembly.RAST.CDS.261_mRNA or RP1_S2_assembly.RAST.CDS.993 or RP1_S2_assembly.RAST.CDS.993_mRNA).
- Phosphate [extracellular] + 3 Na+ [extracellular] → Phosphate [cytosol] + 3 Na+ [cytosol]. phosphate transport inout via three Na plus symporter (EC 2.A.58.-.-), encoded by RP1_S2_assembly.RAST.CDS.4701 or RP1_S2_assembly.RAST.CDS.4701_mRNA.
- H2O [cytosol] + ATP [cytosol] + L-Arginine [extracellular] → ADP [cytosol] + Phosphate [cytosol] + L-Arginine [cytosol] + H+ [cytosol]. ATP phosphohydrolase polar amino acid importing (EC 3.6.3.21, 3.A.1.3.-), encoded by (RP1_S2_assembly.RAST.CDS.3010 or RP1_S2_assembly.RAST.CDS.3010_mRNA) and (RP1_S2_assembly.RAST.CDS.3012 or RP1_S2_assembly.RAST.CDS.3012_mRNA) and (RP1_S2_assembly.RAST.CDS.3011 or RP1_S2_assembly.RAST.CDS.3011_mRNA) and (RP1_S2_assembly.RAST.CDS.3003 or RP1_S2_assembly.RAST.CDS.3003_mRNA) and (RP1_S2_assembly.RAST.CDS.3009 or RP1_S2_assembly.RAST.CDS.3009_mRNA).
- H2O [cytosol] + ATP [cytosol] + MOPS [extracellular] → ADP [cytosol] + Phosphate [cytosol] + H+ [cytosol] + MOPS [cytosol]. MOPS transport via ABC system, encoded by (RP1_S2_assembly.RAST.CDS.3978 or RP1_S2_assembly.RAST.CDS.3978_mRNA) and (RP1_S2_assembly.RAST.CDS.3977 or RP1_S2_assembly.RAST.CDS.3977_mRNA).
- H2O [cytosol] + ATP [cytosol] + D-Ribose [extracellular] → ADP [cytosol] + Phosphate [cytosol] + H+ [cytosol] + D-Ribose [cytosol]. monosaccharide transporting ATPase (EC 3.6.3.17), encoded by (RP1_S2_assembly.RAST.CDS.2335 or RP1_S2_assembly.RAST.CDS.2335_mRNA) and (RP1_S2_assembly.RAST.CDS.2338 or RP1_S2_assembly.RAST.CDS.2338_mRNA or RP1_S2_assembly.RAST.CDS.452 or RP1_S2_assembly.RAST.CDS.452_mRNA) and (RP1_S2_assembly.RAST.CDS.2337 or RP1_S2_assembly.RAST.CDS.2337_mRNA or RP1_S2_assembly.RAST.CDS.455 or RP1_S2_assembly.RAST.CDS.455_mRNA) and (RP1_S2_assembly.RAST.CDS.2336 or RP1_S2_assembly.RAST.CDS.2336_mRNA or RP1_S2_assembly.RAST.CDS.454 or RP1_S2_assembly.RAST.CDS.454_mRNA).
- H+ [extracellular] + HYXN [extracellular] ⇌ H+ [cytosol] + HYXN [cytosol]. Hypoxanthine ion-coupled transport, encoded by RP1_S2_assembly.RAST.CDS.4766 or RP1_S2_assembly.RAST.CDS.4766_mRNA.
- H2O [cytosol] + ATP [cytosol] + Sulfoacetate [extracellular] → ADP [cytosol] + Phosphate [cytosol] + H+ [cytosol] + Sulfoacetate [cytosol]. sulfoacetate transport via ABC system, encoded by (RP1_S2_assembly.RAST.CDS.3080 or RP1_S2_assembly.RAST.CDS.3080_mRNA) and (RP1_S2_assembly.RAST.CDS.3978 or RP1_S2_assembly.RAST.CDS.3978_mRNA) and (RP1_S2_assembly.RAST.CDS.3977 or RP1_S2_assembly.RAST.CDS.3977_mRNA) and (RP1_S2_assembly.RAST.CDS.3082 or RP1_S2_assembly.RAST.CDS.3082_mRNA or RP1_S2_assembly.RAST.CDS.4667 or RP1_S2_assembly.RAST.CDS.4667_mRNA) and (RP1_S2_assembly.RAST.CDS.3079 or RP1_S2_assembly.RAST.CDS.3079_mRNA).
- Mg [cytosol] ⇌ Mg [extracellular]. magnesium transport in/out via permease (no H+) (EC 1.A.35.-.-), encoded by RP1_S2_assembly.RAST.CDS.5210 or RP1_S2_assembly.RAST.CDS.5210_mRNA or RP1_S2_assembly.RAST.CDS.650 or RP1_S2_assembly.RAST.CDS.650_mRNA.
- H+ [extracellular] + L-Fucose [extracellular] ⇌ H+ [cytosol] + L-Fucose [cytosol]. L fucose transport via proton symport, encoded by RP1_S2_assembly.RAST.CDS.4680 or RP1_S2_assembly.RAST.CDS.4680_mRNA.
- H+ [extracellular] + L-Tyrosine [extracellular] ⇌ H+ [cytosol] + L-Tyrosine [cytosol]. TYRt6 (EC 2.A.3.1.-), encoded by (RP1_S2_assembly.RAST.CDS.3317 or RP1_S2_assembly.RAST.CDS.3317_mRNA) or (RP1_S2_assembly.RAST.CDS.1663 or RP1_S2_assembly.RAST.CDS.1663_mRNA or RP1_S2_assembly.RAST.CDS.1977 or RP1_S2_assembly.RAST.CDS.1977_mRNA).
- H+ [extracellular] + Urate [extracellular] ⇌ H+ [cytosol] + Urate [cytosol]. Uric acid permease, encoded by RP1_S2_assembly.RAST.CDS.732 or RP1_S2_assembly.RAST.CDS.732_mRNA.
- H2O [cytosol] + ATP [cytosol] + Mn2+ [extracellular] → ADP [cytosol] + Phosphate [cytosol] + Mn2+ [cytosol] + H+ [cytosol]. ABC type manganese permease complex (EC 3.6.3.35, 3.A.1.15.-, 7.2.2.c), encoded by (RP1_S2_assembly.RAST.CDS.4608 or RP1_S2_assembly.RAST.CDS.4608_mRNA) and (RP1_S2_assembly.RAST.CDS.4609 or RP1_S2_assembly.RAST.CDS.4609_mRNA) and (RP1_S2_assembly.RAST.CDS.4610 or RP1_S2_assembly.RAST.CDS.4610_mRNA) and (RP1_S2_assembly.RAST.CDS.4607 or RP1_S2_assembly.RAST.CDS.4607_mRNA).
- H2O [cytosol] + ATP [cytosol] + Vitamin B12 [extracellular] → ADP [cytosol] + Phosphate [cytosol] + H+ [cytosol] + Vitamin B12 [cytosol]. Vitamin ABC transport, encoded by RP1_S2_assembly.RAST.CDS.871 and RP1_S2_assembly.RAST.CDS.874 and RP1_S2_assembly.RAST.CDS.3249.
- H2O [cytosol] + ATP [cytosol] + methanesulfonate [extracellular] → ADP [cytosol] + Phosphate [cytosol] + H+ [cytosol] + methanesulfonate [cytosol]. methanesulfonate transport via ABC system, encoded by (RP1_S2_assembly.RAST.CDS.3080 or RP1_S2_assembly.RAST.CDS.3080_mRNA) and (RP1_S2_assembly.RAST.CDS.3978 or RP1_S2_assembly.RAST.CDS.3978_mRNA) and (RP1_S2_assembly.RAST.CDS.3977 or RP1_S2_assembly.RAST.CDS.3977_mRNA) and (RP1_S2_assembly.RAST.CDS.3082 or RP1_S2_assembly.RAST.CDS.3082_mRNA or RP1_S2_assembly.RAST.CDS.4667 or RP1_S2_assembly.RAST.CDS.4667_mRNA) and (RP1_S2_assembly.RAST.CDS.3079 or RP1_S2_assembly.RAST.CDS.3079_mRNA).
- H+ [extracellular] + Uracil [extracellular] ⇌ H+ [cytosol] + Uracil [cytosol]. Uracil permease (EC 2.A.40.-.-), encoded by (RP1_S2_assembly.RAST.CDS.2591 or RP1_S2_assembly.RAST.CDS.2591_mRNA or RP1_S2_assembly.RAST.CDS.3138 or RP1_S2_assembly.RAST.CDS.3138_mRNA or RP1_S2_assembly.RAST.CDS.3812 or RP1_S2_assembly.RAST.CDS.3812_mRNA or RP1_S2_assembly.RAST.CDS.4331 or RP1_S2_assembly.RAST.CDS.4331_mRNA) or RP1_S2_assembly.RAST.CDS.1124 or (RP1_S2_assembly.RAST.CDS.3184 or RP1_S2_assembly.RAST.CDS.3184_mRNA) or RP1_S2_assembly.RAST.CDS.1124.
- H2O [cytosol] + ATP [cytosol] + L-Glutamine [extracellular] → ADP [cytosol] + Phosphate [cytosol] + L-Glutamine [cytosol] + H+ [cytosol]. ATP phosphohydrolase polar amino acid importing (EC 3.6.3.21, 7.4.2.1), encoded by (RP1_S2_assembly.RAST.CDS.2941 or RP1_S2_assembly.RAST.CDS.2941_mRNA) and (RP1_S2_assembly.RAST.CDS.1555 or RP1_S2_assembly.RAST.CDS.1555_mRNA or RP1_S2_assembly.RAST.CDS.2942 or RP1_S2_assembly.RAST.CDS.2942_mRNA or RP1_S2_assembly.RAST.CDS.812 or RP1_S2_assembly.RAST.CDS.812_mRNA) and (RP1_S2_assembly.RAST.CDS.2940 or RP1_S2_assembly.RAST.CDS.2940_mRNA).
- H+ [extracellular] + ocdca [extracellular] ⇌ H+ [cytosol] + ocdca [cytosol]. Octadecanoate transport via proton symport, encoded by RP1_S2_assembly.RAST.CDS.1221 or RP1_S2_assembly.RAST.CDS.1221_mRNA or RP1_S2_assembly.RAST.CDS.20 or RP1_S2_assembly.RAST.CDS.20_mRNA.